One subsystem of Model Exported from COBRA Toolbox (hongzhonglu/yeast_GEM_multi_omics_analysis), a genome-scale metabolic model of Saccharomyces cerevisiae S288C: 15 reactions and 23 genes.

1. alpha 1,2-mannosyltransferase
   beta-D-mannosyldiacetylchitobiosyldiphosphodolichol + GDP-alpha-D-mannose + H+ => alpha-D-mannosyl-beta-D-mannosyldiacetylchitobiosyldiphosphodolichol + GDP  (cytoplasm)
   Genes: KTR4 or KTR3 or KRE2 or YUR1 or KTR2 or KTR5 or KTR1 or KTR6
   Note: model.S(604,171) curated (PR #222)

2. beta-1,4 mannosyltransferase
   GDP-alpha-D-mannose + N,N'-diacetylchitobiosyldiphosphodolichol => beta-D-mannosyldiacetylchitobiosyldiphosphodolichol + GDP + H+  (cytoplasm)
   Genes: ALG1
   Note: model.S(601,205) curated (PR #222)

3. dolichyl-phosphate D-mannosyltransferase
   dolichyl phosphate + GDP-alpha-D-mannose => dolichyl D-mannosyl phosphate + GDP + H+  (cytoplasm)
   Genes: DPM1
   Note: model.S(601,318) curated (PR #222)

4. dolichyl-phosphate-mannose--protein mannosyltransferase
   dolichyl D-mannosyl phosphate => dolichyl phosphate + mannan  (cytoplasm)
   Genes: (PMT2 and PMT1) or PMT5 or PMT4 or PMT3
   Note: model.S(602,319) curated (PR #222)

5. dolichyl beta-D-glucosyl phosphate:D-Glc-alpha-(1->3)-D-Glc-alpha-(1->3)-D-Man-alpha-(1->2)-D-Man-alpha-(1->2)-D-Man-alpha-(1->3)-[D-Man-alpha-(1->2)-D-Man-alpha-(1->3)-[D-Man-alpha-(1->2)-D-Man-alpha-(1->6)]-D-Man-alpha-(1->6)]-D-Man-beta-(1->4)-D-GlcNAc-beta-(1->4)-D-GlcNAc-diphosphodolichol alpha-1,2-glucosyltransferase
   H+ + Dolichyl beta-D-glucosyl phosphate + G10599 <=> dolichyl phosphate + G00008  (cytoplasm)
   Genes: DIE2
   Note: added after new annotation (PR #142) | model.S(602,3618) curated (PR #222)

6. Alpha-1,2-mannosyltransferase ALG9 (EC 2.4.1.259) (EC 2.4.1.261) (Asparagine-linked glycosylation protein 9) (Dol-P-Man:Man(6)GlcNAc(2)-PP-Dol alpha-1,2-mannosyltransferase) (Dol-P-Man:Man(8)GlcNAc(2)-PP-Dol alpha-1,2-mannosyltransferase)
   dolichyl D-mannosyl phosphate + G10595 <=> dolichyl phosphate + G10596  (cytoplasm)
   Genes: ALG9
   Note: added after new annotation (PR #142) | model.S(602,3674) curated (PR #222)

7. Alpha-1,2-mannosyltransferase ALG9 (EC 2.4.1.259) (EC 2.4.1.261) (Asparagine-linked glycosylation protein 9) (Dol-P-Man:Man(6)GlcNAc(2)-PP-Dol alpha-1,2-mannosyltransferase) (Dol-P-Man:Man(8)GlcNAc(2)-PP-Dol alpha-1,2-mannosyltransferase)
   dolichyl D-mannosyl phosphate + G10597 <=> dolichyl phosphate + G00007  (cytoplasm)
   Genes: ALG9
   Note: added after new annotation (PR #142)

8. Dol-P-Man:Man(7)GlcNAc(2)-PP-Dol alpha-1,6-mannosyltransferase (EC 2.4.1.260) (Asparagine-linked glycosylation protein 12) (Dolichyl-P-Man:Man(7)GlcNAc(2)-PP-dolichyl-alpha-1,6-mannosyltransferase) (Extracellular mutant protein 39) (Mannosyltransferase ALG12)
   dolichyl D-mannosyl phosphate + G10596 <=> dolichyl phosphate + G10597  (cytoplasm)
   Genes: ALG12
   Note: added after new annotation (PR #142)

9. dolichyl beta-D-glucosyl phosphate:D-Glc-alpha-(1->3)-D-Man-alpha-(1->2)-D-Man-alpha-(1->2)-D-Man-alpha-(1->3)-[D-Man-alpha-(1->2)-D-Man-alpha-(1->3)-[D-Man-alpha-(1->2)-D-Man-alpha-(1->6)]-D-Man-alpha-(1->6)]-D-Man-beta-(1->4)-D-GlcNAc-beta-(1->4)-D-GlcNAc-diphosphodolichol alpha-1,3-glucosyltransferase
   H+ + Dolichyl beta-D-glucosyl phosphate + G10598 <=> dolichyl phosphate + G10599  (cytoplasm)
   Genes: ALG8
   Note: added after new annotation (PR #142) | model.S(602,3682) curated (PR #222)

10. Mannosyl-oligosaccharide glucosidase (EC 3.2.1.106) (Processing A-glucosidase I) (Glucosidase I)
   H2O + G00009 <=> G00171 + D-glucose  (cytoplasm)
   Genes: CWH41
   Note: added after new annotation (PR #142)

11. Glucosidase 2 subunit alpha (EC 3.2.1.84) (Alpha-glucosidase II subunit alpha) (Glucosidase II subunit alpha) (Reversal of TOR2 lethality protein 2)
   H2O + G00171 <=> D-glucose + G00010  (cytoplasm)
   Genes: ROT2
   Note: added after new annotation (PR #142)

12. Glucosidase 2 subunit alpha (EC 3.2.1.84) (Alpha-glucosidase II subunit alpha) (Glucosidase II subunit alpha) (Reversal of TOR2 lethality protein 2)
   H2O + G00010 <=> D-glucose + G00011  (cytoplasm)
   Genes: ROT2
   Note: added after new annotation (PR #142)

13. Initiation-specific alpha-1,6-mannosyltransferase (EC 2.4.1.232) (Outer chain elongation protein 1)
   GDP-alpha-D-mannose + G10694 <=> H+ + GDP + G01813  (cytoplasm)
   Genes: OCH1
   Note: added after new annotation (PR #142)

14. GDP-mannose:glycolipid 1,2-alpha-D-mannosyltransferase
   2 GDP-alpha-D-mannose + G00005 <=> 2 H+ + 2 GDP + G10526  (cytoplasm)
   Genes: ALG11
   Note: added after new annotation (PR #142)

15. GDP-mannose:glycolipid 1,2-alpha-D-mannosyltransferase
   2 GDP-alpha-D-mannose + G10526 <=> 2 H+ + 2 GDP + G00006  (cytoplasm)
   Genes: ALG11
   Note: added after new annotation (PR #142)

Subsystem: N-glycan biosynthesis